Cardiolipin Biosynthesis CL(a-13:0/i-18:0/a-15:0/i-20:0)[rac] (SMP0460469)

Organism: Homo sapiens
Category: Metabolite Pathway / Metabolic

Description:
Cardiolipin (CL) is an important component of the inner mitochondrial membrane where it constitutes about 20% of the total lipid composition. It is essential for the optimal function of numerous enzymes that are involved in mitochondrial energy metabolism (Wikipedia). Cardiolipin biosynthesis occurs mainly in the mitochondria, but there also exists an alternative synthesis route for CDP-diacylglycerol that takes place in the endoplasmic reticulum. This second route may supplement this pathway. All membrane-localized enzymes are coloured dark green in the image. First, dihydroxyacetone phosphate (or glycerone phosphate) from glycolysis is used by the cytosolic enzyme glycerol-3-phosphate dehydrogenase [NAD(+)] to synthesize sn-glycerol 3-phosphate. Second, the mitochondrial outer membrane enzyme glycerol-3-phosphate acyltransferase esterifies an acyl-group to the sn-1 position of sn-glycerol 3-phosphate to form 1-acyl-sn-glycerol 3-phosphate (lysophosphatidic acid or LPA). Third, the enzyme 1-acyl-sn-glycerol-3-phosphate acyltransferase converts LPA into phosphatidic acid (PA or 1,2-diacyl-sn-glycerol 3-phosphate) by esterifying an acyl-group to the sn-2 position of the glycerol backbone. PA is then transferred to the inner mitochondrial membrane to continue cardiolipin synthesis. Fourth, magnesium-dependent phosphatidate cytidylyltransferase catalyzes the conversion of PA into CDP-diacylglycerol. Fifth, CDP-diacylglycerol--glycerol-3-phosphate 3-phosphatidyltransferase synthesizes phosphatidylglycerophosphate (PGP). Sixth, phosphatidylglycerophosphatase and protein-tyrosine phosphatase dephosphorylates PGP to form phosphatidylglycerol (PG). Last, cardiolipin synthase catalyzes the synthesis of cardiolipin by transferring a phosphatidyl group from a second CDP-diacylglycerol to PG. It requires a divalent metal cation cofactor.

Reactions among these elements:
1. Dihydroxyacetone phosphate + NADH => Glycerol 3-phosphate + NAD; enzyme: Glycerol-3-phosphate dehydrogenase [NAD(+)], cytoplasmic (GPD1)
2. Anteisotridecanoyl-CoA + Glycerol 3-phosphate => Coenzyme A + LysoPA(a-13:0/0:0); enzyme: Glycerol-3-phosphate acyltransferase (GPAM)
3. LysoPA(a-13:0/0:0) + Isooctadecanoyl-CoA => PA(a-13:0/i-18:0) + Coenzyme A; enzyme: 1-Acyl-sn-glycerol-3-phosphate acyltransferase epsilon (AGPAT5)
4. Cytidine triphosphate + PA(a-13:0/i-18:0) => Pyrophosphate + CDP-DG(a-13:0/i-18:0); enzyme: Phosphatidate cytidylyltransferase 2 (CDS2)
5. CDP-DG(a-13:0/i-18:0) + Glycerol 3-phosphate => PGP(a-13:0/i-18:0) + Cytidine monophosphate; enzyme: CDP-diacylglycerol--glycerol-3-phosphate 3-phosphatidyltransferase, mitochondrial (PGS1)

Proteins:
Glycerol-3-phosphate dehydrogenase [NAD(+)], cytoplasmic (GPD1, P21695); 1-Acyl-sn-glycerol-3-phosphate acyltransferase epsilon (AGPAT5, Q9NUQ2); Phosphatidate cytidylyltransferase 2 (CDS2, O95674); CDP-diacylglycerol--glycerol-3-phosphate 3-phosphatidyltransferase, mitochondrial (PGS1, Q32NB8); Phosphatidylglycerophosphatase and protein-tyrosine phosphatase 1 (PTPMT1, Q8WUK0); Cardiolipin synthase (CRLS1, Q9UJA2); Glycerol-3-phosphate acyltransferase

Genes in the diagram:
GPAM

Metabolites:
Anteisotridecanoyl-CoA; CDP-DG(a-13:0/i-18:0); CDP-DG(a-15:0/i-20:0); Coenzyme A; Cytidine monophosphate; Cytidine triphosphate; Dihydroxyacetone phosphate; Glycerol 3-phosphate; Hydrogen Ion; Isooctadecanoyl-CoA; LysoPA(a-13:0/0:0); NAD; NADH; PA(a-13:0/i-18:0); PG(16:0/16:0); PGP(a-13:0/i-18:0); Phosphate; Pyrophosphate; Water

References:
PMID 16678169, PMID 21173190, PMID 22409430, PMID 16460752, PMID 24549054, PMID 7772607, PMID 14702039, PMID 17974005